# Microbial metabolism in diverse environments - Corynebacterium aurimucosum
KEGG pathway car01120
Organism: Corynebacterium aurimucosum (Prokaryotes > Bacteria > Actinomycetota > Corynebacterium)
Genes are placed on KEGG's reference pathway by orthology. The organism may not use every step.
Class: Pathway map

## Pentose phosphate pathway (Pentose phosphate cycle) (module M00004, complete in this genome)
1. beta-D-Glucose 6-phosphate <=> D-Glucono-1,5-lactone 6-phosphate. beta-D-Glucose 6-phosphate + NADP+ <=> D-Glucono-1,5-lactone 6-phosphate + NADPH + H+ (R02736, EC 1.1.1.363, 1.1.1.49). Catalysed by glucose-6-phosphate 1-dehydrogenase: zwf (cauri_1206). Alternatively: beta-D-Glucose 6-phosphate + NAD+ <=> D-Glucono-1,5-lactone 6-phosphate + NADH + H+ (R10907, EC 1.1.1.363). Catalysed by glucose-6-phosphate 1-dehydrogenase: zwf.
2. D-Glucono-1,5-lactone 6-phosphate <=> 6-Phospho-D-gluconate. D-Glucono-1,5-lactone 6-phosphate + H2O <=> 6-Phospho-D-gluconate (R02035, EC 3.1.1.31). Catalysed by 6-phosphogluconolactonase: pgl (cauri_1204).
3. 6-Phospho-D-gluconate <=> D-Ribulose 5-phosphate. 6-Phospho-D-gluconate + NADP+ <=> D-Ribulose 5-phosphate + CO2 + NADPH + H+ (R01528, EC 1.1.1.44). Catalysed by 6-phosphogluconate dehydrogenase: gnd (cauri_1296). Alternatively: 6-Phospho-D-gluconate + NAD+ <=> D-Ribulose 5-phosphate + CO2 + NADH + H+ (R10221, EC 1.1.1.343). Catalysed by 6-phosphogluconate dehydrogenase: gnd.
4. D-Ribulose 5-phosphate <=> D-Xylulose 5-phosphate (R01529, EC 5.1.3.1). Catalysed by ribulose-phosphate 3-epimerase: rpe (cauri_1190).
5. From the product of step 3: D-Ribulose 5-phosphate <=> D-Ribose 5-phosphate. D-Ribose 5-phosphate <=> D-Ribulose 5-phosphate (R01056, EC 5.3.1.6). Catalysed by ribose 5-phosphate isomerase B: rpi (cauri_2030).
6. D-Ribose 5-phosphate + D-Xylulose 5-phosphate <=> Sedoheptulose 7-phosphate + D-Glyceraldehyde 3-phosphate. Sedoheptulose 7-phosphate + D-Glyceraldehyde 3-phosphate <=> D-Ribose 5-phosphate + D-Xylulose 5-phosphate (R01641, EC 2.2.1.1). Catalysed by transketolase: tkt (cauri_1208).
7. Sedoheptulose 7-phosphate + D-Glyceraldehyde 3-phosphate <=> D-Erythrose 4-phosphate + D-Fructose 6-phosphate (R08575, EC 2.2.1.2). Catalysed by transaldolase: tal (cauri_1207).
8. D-Erythrose 4-phosphate + D-Xylulose 5-phosphate <=> D-Fructose 6-phosphate + D-Glyceraldehyde 3-phosphate. D-Fructose 6-phosphate + D-Glyceraldehyde 3-phosphate <=> D-Erythrose 4-phosphate + D-Xylulose 5-phosphate (R01067, EC 2.2.1.1). Catalysed by transketolase: tkt.
9. D-Fructose 6-phosphate <=> alpha-D-Glucose 6-phosphate. alpha-D-Glucose 6-phosphate <=> D-Fructose 6-phosphate (R13199, EC 5.3.1.9). Catalysed by glucose-6-phosphate isomerase: pgi (cauri_0799).
10. alpha-D-Glucose 6-phosphate <=> beta-D-Glucose 6-phosphate (R02739, EC 5.3.1.9). Catalysed by glucose-6-phosphate isomerase: pgi.

## Methylcitrate cycle (module M00982, complete in this genome)
1. Oxaloacetate + Propanoyl-CoA <=> 2-Methylcitrate. 2-Methylcitrate + CoA <=> Propanoyl-CoA + Oxaloacetate + H2O (R00931, EC 2.3.3.5). Catalysed by 2-methylcitrate synthase: prpC (cauri_0544).
2. 2-Methylcitrate <=> 2-Methyl-trans-aconitate. Reaction R11263. No gene is listed for this step.
3. 2-Methyl-trans-aconitate <=> (Z)-But-2-ene-1,2,3-tricarboxylate. Reaction R11264. No gene is listed for this step.
Alternative to steps 2-3: 2-Methylcitrate <=> (Z)-But-2-ene-1,2,3-tricarboxylate. 2-Methylcitrate <=> (Z)-But-2-ene-1,2,3-tricarboxylate + H2O (R04424, EC 4.2.1.79). Catalysed by 2-methylcitrate dehydratase: prpD (cauri_0542).
4. (Z)-But-2-ene-1,2,3-tricarboxylate <=> (2S,3R)-3-Hydroxybutane-1,2,3-tricarboxylate. (2S,3R)-3-Hydroxybutane-1,2,3-tricarboxylate <=> (Z)-But-2-ene-1,2,3-tricarboxylate + H2O (R04425, EC 4.2.1.99). Catalysed by aconitate hydratase A / 2-methylisocitrate dehydratase: acn (cauri_1236).
5. (2S,3R)-3-Hydroxybutane-1,2,3-tricarboxylate <=> Succinate. (2S,3R)-3-Hydroxybutane-1,2,3-tricarboxylate <=> Pyruvate + Succinate (R00409, EC 4.1.3.30). Catalysed by methylisocitrate lyase: prpB (cauri_0543).
6. Succinate <=> Fumarate. Quinone + Succinate <=> Hydroquinone + Fumarate (R02164, EC 1.3.5.1). Catalysed by succinate dehydrogenase flavoprotein subunit: sdhA (cauri_0258); succinate dehydrogenase iron-sulfur subunit: sdhB (cauri_0259); succinate dehydrogenase cytochrome b subunit: sdhC (cauri_0257).
7. Fumarate <=> (S)-Malate. (S)-Malate <=> Fumarate + H2O (R01082, EC 4.2.1.2). Catalysed by fumarate hydratase, class II: fum (cauri_0937).
8. (S)-Malate <=> Oxaloacetate. (S)-Malate + NAD+ <=> Oxaloacetate + NADH + H+ (R00342, EC 1.1.1.37). Catalysed by malate dehydrogenase: mdh (cauri_1878). Alternatively: (S)-Malate + Quinone <=> Oxaloacetate + Hydroquinone (R00361, EC 1.1.5.4). Catalysed by malate dehydrogenase (quinone): mqo (cauri_1541).

## Phosphate acetyltransferase-acetate kinase pathway, acetyl-CoA => acetate (module M00579, complete in this genome)
1. Acetyl-CoA <=> Acetyl phosphate. Acetyl-CoA + Orthophosphate <=> CoA + Acetyl phosphate (R00230, EC 2.3.1.8). Catalysed by phosphate acetyltransferase: pta (cauri_2288).
2. Acetyl phosphate <=> Acetate. ATP + Acetate <=> ADP + Acetyl phosphate (R00315, EC 2.7.2.1). Catalysed by acetate kinase: ack (cauri_2287).

## Reductive pentose phosphate cycle (Calvin cycle) (module M00165, partly present)
1. CO2 + D-Ribulose 1,5-bisphosphate <=> 3-Phospho-D-glycerate. Reaction R00024. No gene is listed for this step.
2. 3-Phospho-D-glycerate <=> 3-Phospho-D-glyceroyl phosphate. ATP + 3-Phospho-D-glycerate <=> ADP + 3-Phospho-D-glyceroyl phosphate (R01512, EC 2.7.2.3). Catalysed by phosphoglycerate kinase: pgk (cauri_1201).
3. 3-Phospho-D-glyceroyl phosphate <=> D-Glyceraldehyde 3-phosphate. D-Glyceraldehyde 3-phosphate + Orthophosphate + NAD+ <=> 3-Phospho-D-glyceroyl phosphate + NADH + H+ (R01061, EC 1.2.1.12). Catalysed by glyceraldehyde 3-phosphate dehydrogenase (phosphorylating): gapB (cauri_0887), gapA (cauri_1200).
4. D-Glyceraldehyde 3-phosphate <=> Glycerone phosphate (R01015, EC 5.3.1.1). Catalysed by triosephosphate isomerase (TIM): tpi (cauri_1202).
5. D-Glyceraldehyde 3-phosphate + Glycerone phosphate <=> D-Fructose 1,6-bisphosphate. D-Fructose 1,6-bisphosphate <=> Glycerone phosphate + D-Glyceraldehyde 3-phosphate (R01068, EC 4.1.2.13). Catalysed by fructose-bisphosphate aldolase, class II: fda (cauri_2304).
6. D-Fructose 1,6-bisphosphate <=> D-Fructose 6-phosphate. D-Fructose 1,6-bisphosphate + H2O <=> D-Fructose 6-phosphate + Orthophosphate (R00762, EC 3.1.3.11). Catalysed by fructose-1,6-bisphosphatase II: pfkB (cauri_0938).
7. D-Fructose 6-phosphate + D-Glyceraldehyde 3-phosphate <=> D-Erythrose 4-phosphate + D-Xylulose 5-phosphate. Reaction R01067 (tkt), as in step 8 of module M00004.
8. D-Erythrose 4-phosphate + Glycerone phosphate <=> Sedoheptulose 1,7-bisphosphate. Sedoheptulose 1,7-bisphosphate <=> Glycerone phosphate + D-Erythrose 4-phosphate (R01829, EC 4.1.2.13). Catalysed by fructose-bisphosphate aldolase, class II: fda.
9. From the product of step 7: D-Erythrose 4-phosphate + D-Fructose 6-phosphate <=> Sedoheptulose 7-phosphate + D-Glyceraldehyde 3-phosphate. Reaction R08575 (tal), as in step 7 of module M00004.
10. From the product of step 8: Sedoheptulose 1,7-bisphosphate <=> Sedoheptulose 7-phosphate. Reaction R01845. No gene is listed for this step.
11. Sedoheptulose 7-phosphate + D-Glyceraldehyde 3-phosphate <=> D-Ribose 5-phosphate + D-Xylulose 5-phosphate. Reaction R01641 (tkt), as in step 6 of module M00004.
12. D-Ribose 5-phosphate <=> D-Ribulose 5-phosphate. Reaction R01056 (rpi), as in step 5 of module M00004.
13. From the product of step 11: D-Xylulose 5-phosphate <=> D-Ribulose 5-phosphate. Reaction R01529 (rpe), as in step 4 of module M00004.
14. D-Ribulose 5-phosphate <=> D-Ribulose 1,5-bisphosphate. Reaction R01523. No gene is listed for this step.

## Reductive citrate cycle (Arnon-Buchanan cycle) (module M00173, partly present)
1. Acetyl-CoA <=> Pyruvate. Reaction R01196 or R10866. No gene is listed for this step.
2. Pyruvate <=> Phosphoenolpyruvate. Reaction R00199 or R00206. No gene is listed for this step.
3. Phosphoenolpyruvate <=> Oxaloacetate. Orthophosphate + Oxaloacetate <=> H2O + Phosphoenolpyruvate + CO2 (R00345, EC 4.1.1.31). Catalysed by phosphoenolpyruvate carboxylase: ppc (cauri_0522).
Alternative to steps 2-3: Pyruvate <=> Oxaloacetate. ATP + Pyruvate + HCO3- <=> ADP + Orthophosphate + Oxaloacetate (R00344, EC 6.4.1.1). Catalysed by pyruvate carboxylase: pyc (cauri_0550).
4. Oxaloacetate <=> (S)-Malate. Reaction R00342 (mdh), as in step 8 of module M00982.
5. (S)-Malate <=> Fumarate. Reaction R01082 (fum), as in step 7 of module M00982.
6. Fumarate <=> Succinate. Reaction R02164 (sdhA, sdhB, sdhC), as in step 6 of module M00982.
7. Succinate <=> Succinyl-CoA. ATP + Succinate + CoA <=> ADP + Orthophosphate + Succinyl-CoA (R00405, EC 6.2.1.5). Catalysed by succinyl-CoA synthetase alpha subunit: sucD (cauri_2062); succinyl-CoA synthetase beta subunit: sucC (cauri_2063).
8. Succinyl-CoA <=> 2-Oxoglutarate. Reaction R01197. No gene is listed for this step.
9. 2-Oxoglutarate <=> Isocitrate. Isocitrate + NADP+ <=> 2-Oxoglutarate + CO2 + NADPH + H+ (R00267, EC 1.1.1.42). Catalysed by isocitrate dehydrogenase: icd (cauri_0526).
10. Isocitrate <=> cis-Aconitate. Isocitrate <=> cis-Aconitate + H2O (R01900, EC 4.2.1.3). Catalysed by aconitate hydratase: acn.
11. cis-Aconitate <=> Citrate. Citrate <=> cis-Aconitate + H2O (R01325, EC 4.2.1.3). Catalysed by aconitate hydratase: acn.
12. Citrate <=> (3S)-Citryl-CoA. Reaction R01322. No gene is listed for this step.
13. (3S)-Citryl-CoA <=> Oxaloacetate + Acetyl-CoA. Reaction R00354. No gene is listed for this step.

## Assimilatory sulfate reduction, sulfate => H2S (module M00176, partly present)
1. Sulfate <=> Adenylyl sulfate. ATP + Sulfate <=> Diphosphate + Adenylyl sulfate (R00529, EC 2.7.7.4). Catalysed by sulfate adenylyltransferase subunit 1: cysN (cauri_2333); sulfate adenylyltransferase subunit 2: cysD (cauri_2334).
2. Adenylyl sulfate <=> 3'-Phosphoadenylyl sulfate. Reaction R00509. No gene is listed for this step.
3. 3'-Phosphoadenylyl sulfate <=> Sulfite. Thioredoxin + 3'-Phosphoadenylyl sulfate <=> Thioredoxin disulfide + Sulfite + Adenosine 3',5'-bisphosphate (R02021, EC 1.8.4.8). Catalysed by phosphoadenosine phosphosulfate reductase: cysH (cauri_2335).
4. Sulfite <=> Hydrogen sulfide. Hydrogen sulfide + 6 Oxidized ferredoxin + 3 H2O <=> Sulfite + 6 Reduced ferredoxin + 6 H+ (R00859, EC 1.8.7.1). Catalysed by sulfite reductase (ferredoxin): cysI (cauri_0665).

## Further reactions
Acetyl-CoA <=> Malonyl-CoA. ATP + Acetyl-CoA + HCO3- <=> ADP + Orthophosphate + Malonyl-CoA (R00742, EC 6.4.1.2). Catalysed by acetyl-CoA/propionyl-CoA/long-chain acyl-CoA carboxylase, biotin carboxylase, biotin carboxyl carrier protein: accBC1 (cauri_0555), accBC2 (cauri_0590).
3-Hydroxypropionyl-CoA <=> Propenoyl-CoA. 3-Hydroxypropionyl-CoA <=> Propenoyl-CoA + H2O (R03045, EC 4.2.1.17). Catalysed by enoyl-CoA hydratase: echA1 (cauri_0870).
Propenoyl-CoA <=> Propanoyl-CoA. Propanoyl-CoA + NADP+ <=> Propenoyl-CoA + NADPH + H+ (R00919, EC 1.3.1.-). Catalysed by acrylyl-CoA reductase (NADPH): adhT (cauri_2458).
Propanoyl-CoA <=> (S)-Methylmalonyl-CoA. ATP + Propanoyl-CoA + HCO3- <=> ADP + Orthophosphate + (S)-Methylmalonyl-CoA (R01859, EC 6.4.1.3). Catalysed by acetyl-CoA/propionyl-CoA/long-chain acyl-CoA carboxylase, biotin carboxylase, biotin carboxyl carrier protein: accBC1, accBC2; propionyl-CoA/long-chain acyl-CoA carboxylase carboxyl transferase subunit: dts1 (cauri_0562), dts2 (cauri_0563); acyl-CoA carboxylase epsilon subunit: cauri_0561.
Crotonoyl-CoA <=> (S)-3-Hydroxybutanoyl-CoA. (S)-3-Hydroxybutanoyl-CoA <=> Crotonoyl-CoA + H2O (R03026, EC 4.2.1.17). Catalysed by enoyl-CoA hydratase: echA1.
(S)-3-Hydroxybutanoyl-CoA <=> Acetoacetyl-CoA. (S)-3-Hydroxybutanoyl-CoA + NAD+ <=> Acetoacetyl-CoA + NADH + H+ (R01975, EC 1.1.1.35). Catalysed by 3-hydroxyacyl-CoA dehydrogenase: fadB (cauri_0585).
Acetoacetyl-CoA <=> Acetyl-CoA. 2 Acetyl-CoA <=> CoA + Acetoacetyl-CoA (R00238, EC 2.3.1.9). Catalysed by acetyl-CoA C-acetyltransferase: bktB (cauri_0586), fadA1 (cauri_0868), fadA2 (cauri_2168).
Oxaloacetate + Acetyl-CoA <=> Citrate. Citrate + CoA <=> Acetyl-CoA + H2O + Oxaloacetate (R00351, EC 2.3.3.1, 2.3.3.5). Catalysed by citrate synthase: gltA (cauri_0767); 2-methylcitrate synthase: prpC.
Isocitrate <=> Oxalosuccinate. Isocitrate + NADP+ <=> Oxalosuccinate + NADPH + H+ (R01899, EC 1.1.1.42). Catalysed by isocitrate dehydrogenase: icd.
Oxalosuccinate <=> 2-Oxoglutarate. Oxalosuccinate <=> 2-Oxoglutarate + CO2 (R00268, EC 1.1.1.42). Catalysed by isocitrate dehydrogenase: icd.
2-Oxoglutarate <=> L-Glutamate. L-Glutamate + NADP+ + H2O <=> 2-Oxoglutarate + Ammonia + NADPH + H+ (R00248, EC 1.4.1.4). Catalysed by glutamate dehydrogenase (NADP+): gdh (cauri_1607).
5-Aminopentanoate <=> 5-Oxopentanoate. 5-Aminopentanoate + 2-Oxoglutarate <=> 5-Oxopentanoate + L-Glutamate (R02274, EC 2.6.1.48). Catalysed by 4-aminobutyrate aminotransferase / (S)-3-amino-2-methylpropionate transaminase / 5-aminovalerate transaminase: gabT1 (cauri_0643), gabT2 (cauri_0646).
5-Oxopentanoate <=> Glutarate. 5-Oxopentanoate + NAD+ + H2O <=> Glutarate + NADH + H+ (R02401, EC 1.2.1.20). Catalysed by succinate-semialdehyde dehydrogenase / glutarate-semialdehyde dehydrogenase: gabD1 (cauri_0649), cauri_0952, gabD2 (cauri_2495).
Glutaryl-CoA <=> Crotonoyl-CoA. Glutaryl-CoA + Electron-transferring flavoprotein <=> Crotonoyl-CoA + Reduced electron-transferring flavoprotein + CO2 (R02488, EC 1.3.8.6). Catalysed by glutaryl-CoA dehydrogenase: cauri_0583, fadE1 (cauri_0633), fadE2 (cauri_0874).
Glycine <=> L-Serine. 5,10-Methylenetetrahydrofolate + Glycine + H2O <=> Tetrahydrofolate + L-Serine (R00945, EC 2.1.2.1). Catalysed by glycine hydroxymethyltransferase: glyA (cauri_0929).
D-Glycerate <=> 2-Phospho-D-glycerate. D-Glycerate + ATP <=> 2-Phospho-D-glycerate + ADP (R08572, EC 2.7.1.165). Catalysed by glycerate 2-kinase: glrK (cauri_1608).
2-Phospho-D-glycerate <=> Phosphoenolpyruvate. 2-Phospho-D-glycerate <=> Phosphoenolpyruvate + H2O (R00658, EC 4.2.1.11). Catalysed by enolase 1/2/3: eno (cauri_0914).
5-Carboxy-2-pentenoyl-CoA <=> (3S)-3-Hydroxyadipyl-CoA. 5-Carboxy-2-pentenoyl-CoA + H2O <=> (3S)-3-Hydroxyadipyl-CoA (R06942, EC 4.2.1.17). Catalysed by enoyl-CoA hydratase: echA1.
Acetate <=> Acetyl-CoA. ATP + Acetate + CoA <=> AMP + Diphosphate + Acetyl-CoA (R00235, EC 6.2.1.1). Catalysed by acetyl-CoA synthetase: cauri_0872.
Formate + Tetrahydrofolate <=> 10-Formyltetrahydrofolate. Tetrahydrofolate + Formate + ATP <=> ADP + Orthophosphate + 10-Formyltetrahydrofolate (R00943, EC 6.3.4.3). Catalysed by formate--tetrahydrofolate ligase: fhs (cauri_1257).
10-Formyltetrahydrofolate <=> 5,10-Methenyltetrahydrofolate. 5,10-Methenyltetrahydrofolate + H2O <=> 10-Formyltetrahydrofolate + H+ (R01655, EC 3.5.4.9). Catalysed by methylenetetrahydrofolate dehydrogenase (NADP+) / methenyltetrahydrofolate cyclohydrolase: folD (cauri_0510).
5,10-Methenyltetrahydrofolate <=> 5,10-Methylenetetrahydrofolate. 5,10-Methylenetetrahydrofolate + NADP+ <=> 5,10-Methenyltetrahydrofolate + NADPH (R01220, EC 1.5.1.5). Catalysed by methylenetetrahydrofolate dehydrogenase (NADP+) / methenyltetrahydrofolate cyclohydrolase: folD.
5,10-Methylenetetrahydrofolate <=> 5-Methyltetrahydrofolate. 5-Methyltetrahydrofolate + NAD+ <=> 5,10-Methylenetetrahydrofolate + NADH + H+ (R07168, EC 1.5.1.54). Catalysed by methylenetetrahydrofolate reductase (NADH): metF (cauri_0019).
(2R)-3-Sulfolactate <=> 3-Sulfopyruvate. (2R)-3-Sulfolactate + NAD+ <=> 3-Sulfopyruvate + NADH + H+ (R07136, EC 1.1.1.37). Catalysed by malate dehydrogenase: mdh.
L-Aspartate <=> 4-Phospho-L-aspartate. ATP + L-Aspartate <=> ADP + 4-Phospho-L-aspartate (R00480, EC 2.7.2.4). Catalysed by aspartate kinase: lysC (cauri_0185).
4-Phospho-L-aspartate <=> L-Aspartate 4-semialdehyde. L-Aspartate 4-semialdehyde + Orthophosphate + NADP+ <=> 4-Phospho-L-aspartate + NADPH + H+ (R02291, EC 1.2.1.11). Catalysed by aspartate-semialdehyde dehydrogenase: asd (cauri_0186).
2-Hydroxy-5-carboxymethylmuconate semialdehyde <=> 5-Carboxymethyl-2-hydroxymuconate. 2-Hydroxy-5-carboxymethylmuconate semialdehyde + NAD+ + H2O <=> 5-Carboxymethyl-2-hydroxymuconate + NADH + H+ (R04418, EC 1.2.1.60). Catalysed by 5-carboxymethyl-2-hydroxymuconic-semialdehyde dehydrogenase: hpaE (cauri_2499).
3-Oxopropanoate <=> Acetyl-CoA. 3-Oxopropanoate + CoA + NAD+ <=> Acetyl-CoA + CO2 + NADH + H+ (R00705, EC 1.2.1.18, 1.2.1.27). Catalysed by malonate-semialdehyde dehydrogenase (acetylating) / methylmalonate-semialdehyde dehydrogenase: mmsA (cauri_0878).
3-Oxopropanoate <=> Acetyl-CoA. 3-Oxopropanoate + CoA + NADP+ <=> Acetyl-CoA + CO2 + NADPH + H+ (R00706, EC 1.2.1.18). Catalysed by malonate-semialdehyde dehydrogenase (acetylating) / methylmalonate-semialdehyde dehydrogenase: mmsA.
D-Fructose 6-phosphate <=> D-Fructose 1,6-bisphosphate. ATP + D-Fructose 6-phosphate <=> ADP + D-Fructose 1,6-bisphosphate (R00756, EC 2.7.1.11). Catalysed by ATP-dependent phosphofructokinase / diphosphate-dependent phosphofructokinase: pfkA (cauri_1116).
Nitrite <=> Nitric oxide. Nitric oxide + H2O + Ferricytochrome c <=> Nitrite + Ferrocytochrome c + H+ (R00783, EC 1.7.2.1). Catalysed by nitrite reductase (NO-forming): cauri_1056.
Nitrite <=> Nitric oxide. Nitric oxide + H2O + Oxidized azurin <=> Nitrite + Reduced azurin + H+ (R00785, EC 1.7.2.1). Catalysed by nitrite reductase (NO-forming): cauri_1056.
Acetaldehyde <=> Acetate. Acetaldehyde + NADP+ + H2O <=> Acetate + NADPH + H+ (R00711, EC 1.2.1.-). Catalysed by aldehyde dehydrogenase: aldA (cauri_2317).
Succinate <=> Succinyl-CoA. Succinyl-CoA + Acetate <=> Acetyl-CoA + Succinate (R10343, EC 2.8.3.18). Catalysed by succinyl-CoA:acetate CoA-transferase: cat1 (cauri_2148).
Pyruvate <=> Phosphoenolpyruvate. ATP + Pyruvate <=> ADP + Phosphoenolpyruvate (R00200, EC 2.7.1.40). Catalysed by pyruvate kinase: cauri_0508, pyk (cauri_1612).
Pyruvate <=> Acetyl-CoA. Pyruvate + CoA + NAD+ <=> Acetyl-CoA + CO2 + NADH + H+ (R00209, EC 1.2.1.104). Catalysed by pyruvate dehydrogenase E1 component: aceE (cauri_1750); dihydrolipoyl dehydrogenase: lpd (cauri_0254); pyruvate dehydrogenase E2 component (dihydrolipoyllysine-residue acetyltransferase): sucB (cauri_1711).
Pyruvate <=> Acetyl-CoA. Acetyl-CoA + Formate <=> CoA + Pyruvate (R00212, EC 2.3.1.54). Catalysed by formate C-acetyltransferase: pflB (cauri_2089).
Pyruvate + Succinate semialdehyde <=> 2,4-Dihydroxyhept-2-enedioate. Succinate semialdehyde + Pyruvate <=> 2,4-Dihydroxyhept-2-enedioate (R01647, EC 4.1.2.52). Catalysed by 4-hydroxy-2-oxoheptanedioate aldolase: hpaI (cauri_2496).
Succinate semialdehyde <=> Succinate. Succinate semialdehyde + NAD+ + H2O <=> Succinate + NADH + H+ (R00713, EC 1.2.1.16). Catalysed by succinate-semialdehyde dehydrogenase / glutarate-semialdehyde dehydrogenase: gabD1, cauri_0952, gabD2.
Succinate semialdehyde <=> Succinate. Succinate semialdehyde + NADP+ + H2O <=> Succinate + NADPH + H+ (R00714, EC 1.2.1.16, 1.2.1.79). Catalysed by succinate-semialdehyde dehydrogenase / glutarate-semialdehyde dehydrogenase: gabD1, cauri_0952, gabD2.
Oxaloacetate <=> Phosphoenolpyruvate. GTP + Oxaloacetate <=> GDP + Phosphoenolpyruvate + CO2 (R00431, EC 4.1.1.32). Catalysed by phosphoenolpyruvate carboxykinase (GTP): pck (cauri_2359).
Oxaloacetate <=> Phosphoenolpyruvate. ITP + Oxaloacetate <=> IDP + Phosphoenolpyruvate + CO2 (R00726, EC 4.1.1.32). Catalysed by phosphoenolpyruvate carboxykinase (GTP): pck.
2-Oxoglutarate <=> Succinyl-CoA. 2-Oxoglutarate + CoA + NAD+ <=> Succinyl-CoA + CO2 + NADH + H+ (R08549, EC 1.2.1.105). Catalysed by dihydrolipoyl dehydrogenase: lpd; multifunctional 2-oxoglutarate metabolism enzyme: sucA (cauri_1009).
4-Aminobutanoate <=> Succinate semialdehyde. 4-Aminobutanoate + 2-Oxoglutarate <=> Succinate semialdehyde + L-Glutamate (R01648, EC 2.6.1.19). Catalysed by 4-aminobutyrate aminotransferase / (S)-3-amino-2-methylpropionate transaminase / 5-aminovalerate transaminase: gabT1, gabT2.
L-Glutamate <=> L-Glutamyl-tRNA(Glu). tRNA(Glu) + L-Glutamate + ATP <=> L-Glutamyl-tRNA(Glu) + Diphosphate + AMP (R05578, EC 6.1.1.17). Catalysed by glutamyl-tRNA synthetase: gltX (cauri_0169), gltS (cauri_1147).
L-Glutamyl-tRNA(Glu) <=> (S)-4-Amino-5-oxopentanoate. L-Glutamyl-tRNA(Glu) + NADPH + H+ <=> (S)-4-Amino-5-oxopentanoate + tRNA(Glu) + NADP+ (R04109, EC 1.2.1.70). Catalysed by glutamyl-tRNA reductase: hemA (cauri_0298).
(S)-4-Amino-5-oxopentanoate <=> 5-Aminolevulinate. 5-Aminolevulinate <=> (S)-4-Amino-5-oxopentanoate (R02272, EC 5.4.3.8). Catalysed by glutamate-1-semialdehyde 2,1-aminomutase: hemL (cauri_0321).
5-Aminolevulinate <=> Porphobilinogen. 2 5-Aminolevulinate <=> Porphobilinogen + 2 H2O (R00036, EC 4.2.1.24). Catalysed by porphobilinogen synthase: hemB (cauri_0301).
Porphobilinogen <=> Hydroxymethylbilane. 4 Porphobilinogen + H2O <=> Hydroxymethylbilane + 4 Ammonia (R00084, EC 2.5.1.61). Catalysed by hydroxymethylbilane synthase: hemC (cauri_0299).
Hydroxymethylbilane <=> Uroporphyrinogen III. Hydroxymethylbilane <=> Uroporphyrinogen III + H2O (R03165, EC 4.2.1.75). Catalysed by uroporphyrinogen III methyltransferase / synthase: hemD (cauri_0300).
Uroporphyrinogen III <=> Precorrin 2. 2 S-Adenosyl-L-methionine + Uroporphyrinogen III <=> 2 S-Adenosyl-L-homocysteine + Precorrin 2 (R03194, EC 2.1.1.107). Catalysed by uroporphyrin-III C-methyltransferase: cobA (cauri_0668); uroporphyrinogen III methyltransferase / synthase: hemD.
3-Phospho-D-glycerate <=> 3-Phosphonooxypyruvate. 3-Phospho-D-glycerate + NAD+ <=> 3-Phosphonooxypyruvate + NADH + H+ (R01513, EC 1.1.1.95). Catalysed by D-3-phosphoglycerate dehydrogenase / 2-oxoglutarate reductase: serA (cauri_1135).
D-Fructose 6-phosphate <=> D-Fructose 1,6-bisphosphate. Diphosphate + D-Fructose 6-phosphate <=> Orthophosphate + D-Fructose 1,6-bisphosphate (R00764, EC 2.7.1.90). Catalysed by ATP-dependent phosphofructokinase / diphosphate-dependent phosphofructokinase: pfkA.
D-Ribose 5-phosphate <=> 5-Phospho-alpha-D-ribose 1-diphosphate. ATP + D-Ribose 5-phosphate <=> AMP + 5-Phospho-alpha-D-ribose 1-diphosphate (R01049, EC 2.7.6.1). Catalysed by ribose-phosphate pyrophosphokinase: prsA (cauri_0893).
L-Serine <=> O-Acetyl-L-serine. L-Serine + Acetyl-CoA <=> O-Acetyl-L-serine + CoA (R00586, EC 2.3.1.30). Catalysed by serine O-acetyltransferase: cysE (cauri_2145).
Hydrogen sulfide + O-Acetyl-L-serine <=> Acetate + L-Cysteine. O-Acetyl-L-serine + Hydrogen sulfide <=> L-Cysteine + Acetate (R00897, EC 2.5.1.47). Catalysed by cysteine synthase: cysK (cauri_2144).
L-Serine <=> 5,10-Methylenetetrahydromethanopterin. L-Serine + 5,6,7,8-Tetrahydromethanopterin <=> 5,10-Methylenetetrahydromethanopterin + Glycine + H2O (R09099, EC 2.1.2.1). Catalysed by glycine hydroxymethyltransferase: glyA.
2-Phospho-D-glycerate <=> 3-Phospho-D-glycerate (R01518, EC 5.4.2.11). Catalysed by 2,3-bisphosphoglycerate-dependent phosphoglycerate mutase: gpmA (cauri_0285).
alpha-D-Glucose 6-phosphate <=> beta-D-Fructose 6-phosphate (R02740, EC 5.3.1.9). Catalysed by glucose-6-phosphate isomerase: pgi.
3-Fumarylpyruvate <=> Fumarate + Pyruvate. 3-Fumarylpyruvate + H2O <=> Fumarate + Pyruvate (R01085, EC 3.7.1.5). Catalysed by acylpyruvate hydrolase: hpaF (cauri_0890).
Phenol <=> Catechol. Phenol + Oxygen + NADPH + H+ <=> Catechol + NADP+ + H2O (R00815, EC 1.14.13.7). Catalysed by phenol 2-monooxygenase (NADPH): cauri_2503.
Formate <=> CO2. Formate + NAD+ <=> H+ + CO2 + NADH (R00519, EC 1.17.1.9). Catalysed by formate dehydrogenase major subunit: fdnG1 (cauri_0962), fdnG2 (cauri_0963); formate dehydrogenase iron-sulfur subunit: fdxH (cauri_0964).
3-Cresol <=> 2,3-Dihydroxytoluene. 3-Cresol + Oxygen + NADPH + H+ <=> 2,3-Dihydroxytoluene + NADP+ + H2O (R03566, EC 1.14.13.7). Catalysed by phenol 2-monooxygenase (NADPH): cauri_2503.
D-Gluconic acid <=> 6-Phospho-D-gluconate. ATP + D-Gluconic acid <=> ADP + 6-Phospho-D-gluconate (R01737, EC 2.7.1.12). Catalysed by gluconokinase: gntK (cauri_0619).
L-Aspartate 4-semialdehyde <=> (2S,4S)-4-Hydroxy-2,3,4,5-tetrahydrodipicolinate. L-Aspartate 4-semialdehyde + Pyruvate <=> (2S,4S)-4-Hydroxy-2,3,4,5-tetrahydrodipicolinate + H2O (R10147, EC 4.3.3.7). Catalysed by 4-hydroxy-tetrahydrodipicolinate synthase: dapA1 (cauri_0609), dapA2 (cauri_1515).
2-Oxohept-3-enedioate <=> 2,4-Dihydroxyhept-2-enedioate. 2-Oxohept-3-enedioate + H2O <=> 2,4-Dihydroxyhept-2-enedioate (R04132, EC 4.2.1.-). Catalysed by 2-oxo-hept-3-ene-1,7-dioate hydratase: hpaH (cauri_2497).
3-Hydroxypimeloyl-CoA <=> 3-Oxopimeloyl-CoA. 3-Hydroxypimeloyl-CoA + NAD+ <=> 3-Oxopimeloyl-CoA + NADH + H+ (R05305, EC 1.1.1.35). Catalysed by 3-hydroxyacyl-CoA dehydrogenase: fadB.
Ammonia <=> L-Glutamine. ATP + L-Glutamate + Ammonia <=> ADP + Orthophosphate + L-Glutamine (R00253, EC 6.3.1.2). Catalysed by glutamine synthetase: glnA1 (cauri_1720), glnA2 (cauri_1738).
Acrylic acid <=> Acrylamide. Acrylic acid + Ammonia <=> Acrylamide + H2O (R05551, EC 3.5.1.4). Catalysed by amidase: cauri_2398.
3'-Phosphoadenylyl sulfate <=> Adenylyl sulfate. 3'-Phosphoadenylyl sulfate + H2O <=> Adenylyl sulfate + Orthophosphate (R00508, EC 3.1.3.7). Catalysed by 3'(2'), 5'-bisphosphate nucleotidase: cysQ (cauri_0793); bifunctional oligoribonuclease and PAP phosphatase NrnA: cauri_1528.
O-Succinyl-L-homoserine + Hydrogen sulfide <=> L-Homocysteine + Succinate (R01288, EC 2.5.1.48). Catalysed by cystathionine gamma-synthase: metB (cauri_2045).
Thiosulfate <=> Sulfite. Thiosulfate + Cyanide ion <=> Sulfite + Thiocyanate (R01931, EC 2.8.1.1). Catalysed by thiosulfate/3-mercaptopyruvate sulfurtransferase: sseA (cauri_0556), sseB1 (cauri_2309).
D-Glucose 1-phosphate <=> UDP-glucose. UTP + D-Glucose 1-phosphate <=> Diphosphate + UDP-glucose (R00289, EC 2.7.7.9). Catalysed by UTP--glucose-1-phosphate uridylyltransferase: galU (cauri_0833).
UDP-glucose <=> UDP-glucuronate. UDP-glucose + H2O + 2 NAD+ <=> UDP-glucuronate + 2 NADH + 2 H+ (R00286, EC 1.1.1.22). Catalysed by UDPglucose 6-dehydrogenase: udgA (cauri_2345).
O-Phospho-L-serine <=> L-Serine. O-Phospho-L-serine + H2O <=> L-Serine + Orthophosphate (R00582, EC 3.1.3.3). Catalysed by phosphoserine phosphatase: serB (cauri_2107).
Ethanol <=> Acetaldehyde. Ethanol + NADP+ <=> Acetaldehyde + NADPH + H+ (R00746, EC 1.1.1.2). Catalysed by alcohol dehydrogenase (NADP+): adhA (cauri_1119).
D-Fructose 1-phosphate <=> Glycerone phosphate. D-Fructose 1-phosphate <=> Glycerone phosphate + D-Glyceraldehyde (R02568, EC 4.1.2.13). Catalysed by fructose-bisphosphate aldolase, class II: fda.
beta-D-Glucose <=> beta-D-Glucose 6-phosphate. ATP + beta-D-Glucose <=> ADP + beta-D-Glucose 6-phosphate (R01600, EC 2.7.1.2). Catalysed by glucokinase: glk (cauri_1692).
beta-D-Glucose <=> beta-D-Glucose 6-phosphate. Polyphosphate + beta-D-Glucose <=> Polyphosphate + beta-D-Glucose 6-phosphate (R02187, EC 2.7.1.63). Catalysed by polyphosphate glucokinase: ppgK (cauri_1451).
alpha-D-Glucose <=> alpha-D-Glucose 6-phosphate. ATP + alpha-D-Glucose <=> ADP + alpha-D-Glucose 6-phosphate (R01786, EC 2.7.1.2). Catalysed by glucokinase: glk.
alpha-D-Glucose <=> alpha-D-Glucose 6-phosphate. Polyphosphate + alpha-D-Glucose <=> Polyphosphate + alpha-D-Glucose 6-phosphate (R02189, EC 2.7.1.63). Catalysed by polyphosphate glucokinase: ppgK.
D-Glucose 1-phosphate <=> alpha-D-Glucose 6-phosphate (R00959, EC 5.4.2.2). Catalysed by phosphoglucomutase: pgm (cauri_2123).
Benzoyl phosphate <=> Benzoate. Benzoyl phosphate + H2O <=> Benzoate + Orthophosphate (R01421, EC 3.6.1.7). Catalysed by acylphosphatase: cauri_1600.
L-Homoserine <=> O-Phospho-L-homoserine. ATP + L-Homoserine <=> ADP + O-Phospho-L-homoserine (R01771, EC 2.7.1.39). Catalysed by homoserine kinase: thrB (cauri_1050).
O-Phospho-L-homoserine <=> L-Threonine. O-Phospho-L-homoserine + H2O <=> L-Threonine + Orthophosphate (R01466, EC 4.2.3.1). Catalysed by threonine synthase: cauri_1732.
L-Threonine <=> Glycine. L-Threonine <=> Glycine + Acetaldehyde (R00751, EC 4.1.2.48). Catalysed by threonine aldolase: cauri_0487.
L-Homoserine <=> L-Aspartate 4-semialdehyde. L-Homoserine + NAD+ <=> L-Aspartate 4-semialdehyde + NADH + H+ (R01773, EC 1.1.1.3). Catalysed by homoserine dehydrogenase: hom (cauri_1049).
L-Homoserine <=> L-Aspartate 4-semialdehyde. L-Homoserine + NADP+ <=> L-Aspartate 4-semialdehyde + NADPH + H+ (R01775, EC 1.1.1.3). Catalysed by homoserine dehydrogenase: hom.
L-Homoserine <=> O-Succinyl-L-homoserine. Succinyl-CoA + L-Homoserine <=> CoA + O-Succinyl-L-homoserine (R01777, EC 2.3.1.46). Catalysed by homoserine O-acetyltransferase/O-succinyltransferase: metX (cauri_0512).
(S)-Lactate <=> Pyruvate. (S)-Lactate + NAD+ <=> Pyruvate + NADH + H+ (R00703, EC 1.1.1.27). Catalysed by L-lactate dehydrogenase: ldh (cauri_2403).
N-Succinyl-LL-2,6-diaminoheptanedioate <=> LL-2,6-Diaminoheptanedioate. N-Succinyl-LL-2,6-diaminoheptanedioate + H2O <=> Succinate + LL-2,6-Diaminoheptanedioate (R02734, EC 3.5.1.18). Catalysed by succinyl-diaminopimelate desuccinylase: dapE (cauri_0989).
LL-2,6-Diaminoheptanedioate <=> meso-2,6-Diaminoheptanedioate (R02735, EC 5.1.1.7). Catalysed by diaminopimelate epimerase: dapF (cauri_1487).
meso-2,6-Diaminoheptanedioate <=> L-Lysine. meso-2,6-Diaminoheptanedioate <=> L-Lysine + CO2 (R00451, EC 4.1.1.20). Catalysed by diaminopimelate decarboxylase: cauri_0356, lysA (cauri_1048).
D-Fructose <=> D-Fructose 1-phosphate. Protein N(pi)-phospho-L-histidine + D-Fructose <=> Protein histidine + D-Fructose 1-phosphate (R03232, EC 2.7.1.202). Catalysed by fructose PTS system EIIBC or EIIC component: ptsF (cauri_1481).
D-Allose 6-phosphate <=> D-Allulose 6-phosphate (R09030, EC 5.3.1.6). Catalysed by ribose 5-phosphate isomerase B: rpi.
(2E)-5-Methylhexa-2,4-dienoyl-CoA <=> 3-Hydroxy-5-methylhex-4-enoyl-CoA. (2E)-5-Methylhexa-2,4-dienoyl-CoA + H2O <=> 3-Hydroxy-5-methylhex-4-enoyl-CoA (R08093, EC 4.2.1.17). Catalysed by enoyl-CoA hydratase: echA1.
O-Phospho-L-serine <=> 3-Phosphonooxypyruvate. O-Phospho-L-serine + 2-Oxoglutarate <=> 3-Phosphonooxypyruvate + L-Glutamate (R04173, EC 2.6.1.52). Catalysed by phosphoserine aminotransferase: serC (cauri_0766).
2,3,4,5-Tetrahydrodipicolinate <=> (2S,4S)-4-Hydroxy-2,3,4,5-tetrahydrodipicolinate. 2,3,4,5-Tetrahydrodipicolinate + NAD+ + H2O <=> (2S,4S)-4-Hydroxy-2,3,4,5-tetrahydrodipicolinate + NADH + H+ (R04198, EC 1.17.1.8). Catalysed by 4-hydroxy-tetrahydrodipicolinate reductase: dapB (cauri_1517).
2,3,4,5-Tetrahydrodipicolinate <=> (2S,4S)-4-Hydroxy-2,3,4,5-tetrahydrodipicolinate. 2,3,4,5-Tetrahydrodipicolinate + NADP+ + H2O <=> (2S,4S)-4-Hydroxy-2,3,4,5-tetrahydrodipicolinate + NADPH + H+ (R04199, EC 1.17.1.8). Catalysed by 4-hydroxy-tetrahydrodipicolinate reductase: dapB.
2,3,4,5-Tetrahydrodipicolinate <=> N-Succinyl-2-L-amino-6-oxoheptanedioate. Succinyl-CoA + 2,3,4,5-Tetrahydrodipicolinate + H2O <=> CoA + N-Succinyl-2-L-amino-6-oxoheptanedioate (R04365, EC 2.3.1.117). Catalysed by 2,3,4,5-tetrahydropyridine-2,6-dicarboxylate N-succinyltransferase: dapD (cauri_0987).
N-Succinyl-LL-2,6-diaminoheptanedioate <=> N-Succinyl-2-L-amino-6-oxoheptanedioate. N-Succinyl-LL-2,6-diaminoheptanedioate + 2-Oxoglutarate <=> N-Succinyl-2-L-amino-6-oxoheptanedioate + L-Glutamate (R04475, EC 2.6.1.17). Catalysed by acetylornithine/N-succinyldiaminopimelate aminotransferase: argD (cauri_1349); N-succinyldiaminopimelate aminotransferase: cauri_0751.
2-Phenylacetamide <=> Phenylacetic acid. 2-Phenylacetamide + H2O <=> Phenylacetic acid + Ammonia (R02540, EC 3.5.1.4). Catalysed by amidase: cauri_2398.
Benzamide <=> Benzoate. Benzamide + H2O <=> Benzoate + Ammonia (R05590, EC 3.5.1.4). Catalysed by amidase: cauri_2398.
Trinitrotoluene <=> 4-Hydroxylamino-2,6-dinitrotoluene. Trinitrotoluene + 2 NADPH + 2 H+ <=> 4-Hydroxylamino-2,6-dinitrotoluene + 2 NADP+ + H2O (R08014, EC 1.-.-.-). Catalysed by N-ethylmaleimide reductase: cauri_1492.
Trinitrotoluene <=> 4-Hydroxylamino-2,6-dinitrotoluene. Trinitrotoluene + 2 NADH + 2 H+ <=> 4-Hydroxylamino-2,6-dinitrotoluene + 2 NAD+ + H2O (R08017, EC 1.-.-.-). Catalysed by N-ethylmaleimide reductase: cauri_1492.
Trinitrotoluene <=> 2-Hydroxylamino-4,6-dinitrotoluene. Trinitrotoluene + 2 NADH + 2 H+ <=> 2-Hydroxylamino-4,6-dinitrotoluene + 2 NAD+ + H2O (R08042, EC 1.-.-.-). Catalysed by N-ethylmaleimide reductase: cauri_1492.
Methanesulfonic acid <=> Sulfite. Methanesulfonic acid + Reduced FMN + Oxygen <=> FMN + Sulfite + H2O + Formaldehyde (R10206, EC 1.14.14.34, 1.14.14.5). Catalysed by FMN reductase: cauri_1401.

## Other genes on the map
mcr (cauri_0882): alpha-methylacyl-CoA racemase [K01796; EC 5.1.99.4]

## Modules complete in this genome
Pentose phosphate pathway (Pentose phosphate cycle) (M00004)
Pentose phosphate pathway, oxidative phase, glucose-6P => ribulose-5P (M00006)
Pentose phosphate pathway, non-oxidative phase, fructose-6P => ribose-5P (M00007)
Phosphate acetyltransferase-acetate kinase pathway, acetyl-CoA => acetate (M00579)
CAM (Crassulacean acid metabolism), dark (M00168)
Methylcitrate cycle (M00982)

## Related pathways
Glycolysis / Gluconeogenesis; Citrate cycle (TCA cycle); Pentose phosphate pathway; Fructose and mannose metabolism; Purine metabolism; Glycine, serine and threonine metabolism; Lysine biosynthesis; Lysine degradation; Tyrosine metabolism; Phenylalanine metabolism; Benzoate degradation; Inositol phosphate metabolism; Pyruvate metabolism; Chloroalkane and chloroalkene degradation; Naphthalene degradation; Aminobenzoate degradation; Glyoxylate and dicarboxylate metabolism; Nitrotoluene degradation; Styrene degradation; Methane metabolism; Vitamin B6 metabolism; Nicotinate and nicotinamide metabolism; Pinene, camphor and geraniol degradation; Nitrogen metabolism; Sulfur metabolism
